v4.1.2 (JBiaggi/GECKO): Riboflavin metabolism
Organism: Yarrowia lipolytica
12 reactions and 9 genes.

1. 3,4-dihydroxy-2-butanone-4-phosphate synthase, EC 4.1.99.12
   0.0567394 prot_Q6CF99 + D-ribulose 5-phosphate => 2-hydroxy-3-oxobutyl phosphate + formate + H+  (cytoplasm)
   Genes: YALI0B08965g
   Evidence: PMID 12595523
   KEGG R07281
   Note: Reaction included due to orthology and bidirectional BLAST with S. cerevisiae gene, added by getModelFromHomology

2. riboflavin synthase, EC 2.5.1.78
   0.198834 prot_Q6CH62 + 2-hydroxy-3-oxobutyl phosphate + 5-amino-6-(D-ribitylamino)uracil => 6,7-dimethyl-8-(1-D-ribityl)lumazine + 2 H2O + phosphate  (cytoplasm)
   Genes: YALI0A12045g
   KEGG R04457
   Note: Reaction included due to orthology with S. cerevisiae gene, added by getModelFromHomology

3. riboflavin synthase, EC 2.5.1.9
   0.789197 prot_Q6CDE7 + 2 6,7-dimethyl-8-(1-D-ribityl)lumazine => 5-amino-6-(D-ribitylamino)uracil + riboflavin  (cytoplasm)
   Genes: YALI0C01111g
   KEGG R00066
   Note: Reaction included due to orthology and bidirectional BLAST with S. cerevisiae gene, added by getModelFromHomology

4. riboflavin kinase, EC 2.7.1.26
   0.763249 prot_Q6CG11 + ATP + riboflavin => ADP + FMN + H+  (cytoplasm)
   Genes: YALI0B01826g
   KEGG R00549
   Note: Reaction included due to orthology with S. cerevisiae gene, added by getModelFromHomology

5. FMN adenylyltransferase, EC 2.7.7.2
   1.55773 prot_Q6C7T3 + ATP + FMN + H+ => diphosphate + FAD  (cytoplasm)
   Genes: YALI0D25564g
   KEGG R00161
   Note: Reaction included due to orthology with S. cerevisiae gene, added by getModelFromHomology

6. acid phosphatase (secreted), EC 3.1.3.2
   1.26682 prot_Q6CCS5 [cytoplasm] + FMN [extracellular] + H2O [extracellular] => phosphate [extracellular] + riboflavin [extracellular]
   Genes: YALI0C06930g
   Evidence: PMID 13405892
   KEGG R00548
   Note: Reaction curated in iYali4.0

7. GTP cyclohydrolase II, EC 3.5.4.25
   0.022302 prot_Q6C7A9 + GTP + 3 H2O => 2,5-diamino-4-hydroxy-6-(5-phosphoribosylamino)pyrimidine + diphosphate + formate + 2 H+  (cytoplasm)
   Genes: YALI0E02288g
   KEGG R00425
   Note: Reaction included due to orthology and bidirectional BLAST with S. cerevisiae gene, added by getModelFromHomology

8. 2,5-diamino-6-ribosylamino-4(3H)-pyrimidinone 5'-phosphate reductase (NADPH), EC 1.1.1.302
   0.173664 prot_Q6CA24 + 2,5-diamino-4-hydroxy-6-(5-phosphoribosylamino)pyrimidine + H+ + NADPH => 2,5-diamino-6-(5-phosphono)ribitylamino-4(3H)-pyrimidinone + NADP(+)  (cytoplasm)
   Genes: YALI0D06501g
   Evidence: PMID 9068650
   KEGG R09376
   Note: Reaction included due to orthology and bidirectional BLAST with S. cerevisiae gene, added by getModelFromHomology

9. 2,5-diamino-6-ribitylamino-4(3H)-pyrimidinone 5'-phosphate deaminase, EC 3.5.4.26, 5.4.99.28
   4.08126 prot_Q6C1Z1 + 2,5-diamino-6-(5-phosphono)ribitylamino-4(3H)-pyrimidinone + H+ + H2O => 5-amino-6-(5-phosphoribitylamino)uracil + ammonium  (cytoplasm)
   Genes: YALI0F12199g
   Evidence: PMID 9068650
   Note: Reaction included due to orthology and bidirectional BLAST with S. cerevisiae gene, added by getModelFromHomology

10. riboflavin kinase, EC 2.7.1.26
   0.763249 prot_Q6CG11 [cytoplasm] + ATP [mitochondrion] + riboflavin [mitochondrion] => ADP [mitochondrion] + FMN [mitochondrion] + H+ [mitochondrion]
   Genes: YALI0B01826g
   KEGG R00549
   Note: Reaction included due to orthology with S. cerevisiae gene, added by getModelFromHomology

11. thiamin diphosphatase, EC 3.1.3.2
   1.25816 prot_Q6CCS5 [cytoplasm] + 2 H2O [extracellular] + TDP [extracellular] => H+ [extracellular] + 2 phosphate [extracellular] + thiamine [extracellular]
   Genes: YALI0C06930g
   Note: Reaction curated in iYali4.0

12. thiamin phosphatase, EC 3.1.3.2
   1.25816 prot_Q6CCS5 [cytoplasm] + H2O [extracellular] + TMP [extracellular] => phosphate [extracellular] + thiamine [extracellular]
   Genes: YALI0C06930g
   KEGG R02135
   Note: Reaction curated in iYali4.0

Genes: YALI0F12199g, YALI0D06501g, YALI0B08965g, YALI0C06930g, YALI0D25564g, YALI0E02288g, YALI0B01826g, YALI0A12045g, YALI0C01111g